Rab11 family-interacting protein 2 (gene RAB11FIP2, UniProt Q7L804, HMDBP08540, locus 10q26.11); also called NRip11, Rab11-FIP2 (part 4 of 11)

Organism: Homo sapiens

Associated metabolites:
PA(20:2(11Z,14Z)/20:4(5Z,8Z,11Z,14Z)-OH(20)); PA(20:2(11Z,14Z)/20:4(6E,8Z,11Z,13E)-2OH(5S,15S)); PA(20:2(11Z,14Z)/20:4(6E,8Z,11Z,14Z)+=O(5)); PA(20:2(11Z,14Z)/20:4(6E,8Z,11Z,14Z)-OH(5S)); PA(20:2(11Z,14Z)/20:4(6Z,8E,10E,14Z)-2OH(5S,12R)); PA(20:2(11Z,14Z)/20:4(7E,9E,11Z,13E)-3OH(5S,6R,15S)); PA(20:2(11Z,14Z)/20:4(8Z,11Z,14Z,17Z)); PA(20:2(11Z,14Z)/20:4(8Z,11Z,14Z,17Z)-2OH(5S,6R)); PA(20:2(11Z,14Z)/20:5(5Z,8Z,10E,14Z,17Z)-OH(12)); PA(20:2(11Z,14Z)/20:5(5Z,8Z,11Z,14Z,16E)-OH(18)); PA(20:2(11Z,14Z)/20:5(5Z,8Z,11Z,14Z,16E)-OH(18R)); PA(20:2(11Z,14Z)/20:5(5Z,8Z,11Z,14Z,17Z)); PA(20:2(11Z,14Z)/20:5(6E,8Z,11Z,14Z,17Z)-OH(5)); PA(20:2(11Z,14Z)/20:5(7Z,9Z,11E,13E,17Z)-3OH(5,6,15)); PA(20:2(11Z,14Z)/22:0); PA(20:2(11Z,14Z)/22:1(13Z)); PA(20:2(11Z,14Z)/22:2(13Z,16Z)); PA(20:2(11Z,14Z)/22:4(7Z,10Z,13Z,16Z)); PA(20:2(11Z,14Z)/22:5(4Z,7Z,10Z,13Z,16Z)); PA(20:2(11Z,14Z)/22:5(4Z,7Z,10Z,13Z,19Z)-O(16,17)); PA(20:2(11Z,14Z)/22:5(7Z,10Z,13Z,16Z,19Z)); PA(20:2(11Z,14Z)/22:6(4Z,7Z,10Z,12E,16Z,19Z)-OH(14)); PA(20:2(11Z,14Z)/22:6(4Z,7Z,10Z,13E,15E,19Z)-OH(17)); PA(20:2(11Z,14Z)/22:6(4Z,7Z,10Z,13Z,16Z,19Z)); PA(20:2(11Z,14Z)/22:6(4Z,7Z,11E,13Z,15E,19Z)-2OH(10S,17)); PA(20:2(11Z,14Z)/22:6(4Z,8Z,10Z,13Z,16Z,19Z)-OH(7)); PA(20:2(11Z,14Z)/22:6(5Z,7Z,10Z,13Z,16Z,19Z)-OH(4)); PA(20:2(11Z,14Z)/22:6(5Z,8E,10Z,13Z,15E,19Z)-2OH(7S, 17S)); PA(20:2(11Z,14Z)/24:0); PA(20:2(11Z,14Z)/24:1(15Z)); PA(20:2(11Z,14Z)/5-iso PGF2VI); PA(20:2(11Z,14Z)/6 keto-PGF1alpha); PA(20:2(11Z,14Z)/LTE4); PA(20:2(11Z,14Z)/PGD1); PA(20:2(11Z,14Z)/PGD2); PA(20:2(11Z,14Z)/PGE1); PA(20:2(11Z,14Z)/PGE2); PA(20:2(11Z,14Z)/PGF1alpha); PA(20:2(11Z,14Z)/PGF2alpha); PA(20:2(11Z,14Z)/PGJ2); PA(20:2(11Z,14Z)/TXB2); PA(20:3(5Z,11Z,14Z)-O(8,9)/10:0); PA(20:3(5Z,11Z,14Z)-O(8,9)/12:0); PA(20:3(5Z,11Z,14Z)-O(8,9)/13:0); PA(20:3(5Z,11Z,14Z)-O(8,9)/14:0); PA(20:3(5Z,11Z,14Z)-O(8,9)/14:1(9Z)); PA(20:3(5Z,11Z,14Z)-O(8,9)/15:0); PA(20:3(5Z,11Z,14Z)-O(8,9)/16:0); PA(20:3(5Z,11Z,14Z)-O(8,9)/16:1(9Z)); PA(20:3(5Z,11Z,14Z)-O(8,9)/17:0); PA(20:3(5Z,11Z,14Z)-O(8,9)/18:0); PA(20:3(5Z,11Z,14Z)-O(8,9)/18:1(11Z)); PA(20:3(5Z,11Z,14Z)-O(8,9)/18:1(9Z)); PA(20:3(5Z,11Z,14Z)-O(8,9)/18:2(9Z,11Z)); PA(20:3(5Z,11Z,14Z)-O(8,9)/18:2(9Z,12Z)); PA(20:3(5Z,11Z,14Z)-O(8,9)/18:3(6Z,9Z,12Z)); PA(20:3(5Z,11Z,14Z)-O(8,9)/18:3(9Z,12Z,15Z)); PA(20:3(5Z,11Z,14Z)-O(8,9)/18:4(6Z,9Z,12Z,15Z)); PA(20:3(5Z,11Z,14Z)-O(8,9)/19:0); PA(20:3(5Z,11Z,14Z)-O(8,9)/19:2(10Z,13Z)); PA(20:3(5Z,11Z,14Z)-O(8,9)/20:0); PA(20:3(5Z,11Z,14Z)-O(8,9)/20:1(11Z)); PA(20:3(5Z,11Z,14Z)-O(8,9)/20:2(11Z,14Z)); PA(20:3(5Z,11Z,14Z)-O(8,9)/20:3(5Z,8Z,11Z)); PA(20:3(5Z,11Z,14Z)-O(8,9)/20:3(8Z,11Z,14Z)); PA(20:3(5Z,11Z,14Z)-O(8,9)/20:4(5Z,8Z,11Z,14Z)); PA(20:3(5Z,11Z,14Z)-O(8,9)/20:4(8Z,11Z,14Z,17Z)); PA(20:3(5Z,11Z,14Z)-O(8,9)/20:5(5Z,8Z,11Z,14Z,17Z)); PA(20:3(5Z,11Z,14Z)-O(8,9)/21:0); PA(20:3(5Z,11Z,14Z)-O(8,9)/22:0); PA(20:3(5Z,11Z,14Z)-O(8,9)/22:1(13Z)); PA(20:3(5Z,11Z,14Z)-O(8,9)/22:2(13Z,16Z)); PA(20:3(5Z,11Z,14Z)-O(8,9)/22:4(7Z,10Z,13Z,16Z)); PA(20:3(5Z,11Z,14Z)-O(8,9)/22:5(4Z,7Z,10Z,13Z,16Z)); PA(20:3(5Z,11Z,14Z)-O(8,9)/22:5(7Z,10Z,13Z,16Z,19Z)); PA(20:3(5Z,11Z,14Z)-O(8,9)/22:6(4Z,7Z,10Z,13Z,16Z,19Z)); PA(20:3(5Z,11Z,14Z)-O(8,9)/24:0); PA(20:3(5Z,11Z,14Z)-O(8,9)/24:1(15Z)); PA(20:3(5Z,11Z,14Z)-O(8,9)/2:0); PA(20:3(5Z,11Z,14Z)-O(8,9)/8:0); PA(20:3(5Z,11Z,14Z)-O(8,9)/a-13:0); PA(20:3(5Z,11Z,14Z)-O(8,9)/a-15:0); PA(20:3(5Z,11Z,14Z)-O(8,9)/a-17:0); PA(20:3(5Z,11Z,14Z)-O(8,9)/a-21:0); PA(20:3(5Z,11Z,14Z)-O(8,9)/a-25:0); PA(20:3(5Z,11Z,14Z)-O(8,9)/i-12:0); PA(20:3(5Z,11Z,14Z)-O(8,9)/i-13:0); PA(20:3(5Z,11Z,14Z)-O(8,9)/i-14:0); PA(20:3(5Z,11Z,14Z)-O(8,9)/i-15:0); PA(20:3(5Z,11Z,14Z)-O(8,9)/i-16:0); PA(20:3(5Z,11Z,14Z)-O(8,9)/i-17:0); PA(20:3(5Z,11Z,14Z)-O(8,9)/i-18:0); PA(20:3(5Z,11Z,14Z)-O(8,9)/i-19:0); PA(20:3(5Z,11Z,14Z)-O(8,9)/i-20:0); PA(20:3(5Z,11Z,14Z)-O(8,9)/i-21:0); PA(20:3(5Z,11Z,14Z)-O(8,9)/i-22:0); PA(20:3(5Z,11Z,14Z)-O(8,9)/i-24:0); PA(20:3(5Z,11Z,14Z)-O(8,9)/P-16:0); PA(20:3(5Z,8Z,11Z)-O(14R,15S)/10:0); PA(20:3(5Z,8Z,11Z)-O(14R,15S)/12:0); PA(20:3(5Z,8Z,11Z)-O(14R,15S)/13:0); PA(20:3(5Z,8Z,11Z)-O(14R,15S)/14:0); PA(20:3(5Z,8Z,11Z)-O(14R,15S)/14:1(9Z)); PA(20:3(5Z,8Z,11Z)-O(14R,15S)/15:0); PA(20:3(5Z,8Z,11Z)-O(14R,15S)/16:0); PA(20:3(5Z,8Z,11Z)-O(14R,15S)/16:1(9Z)); PA(20:3(5Z,8Z,11Z)-O(14R,15S)/17:0); PA(20:3(5Z,8Z,11Z)-O(14R,15S)/18:0); PA(20:3(5Z,8Z,11Z)-O(14R,15S)/18:1(11Z)); PA(20:3(5Z,8Z,11Z)-O(14R,15S)/18:1(9Z)); PA(20:3(5Z,8Z,11Z)-O(14R,15S)/18:2(9Z,11Z)); PA(20:3(5Z,8Z,11Z)-O(14R,15S)/18:2(9Z,12Z)); PA(20:3(5Z,8Z,11Z)-O(14R,15S)/18:3(6Z,9Z,12Z)); PA(20:3(5Z,8Z,11Z)-O(14R,15S)/18:3(9Z,12Z,15Z)); PA(20:3(5Z,8Z,11Z)-O(14R,15S)/18:4(6Z,9Z,12Z,15Z)); PA(20:3(5Z,8Z,11Z)-O(14R,15S)/19:0); PA(20:3(5Z,8Z,11Z)-O(14R,15S)/19:2(10Z,13Z)); PA(20:3(5Z,8Z,11Z)-O(14R,15S)/20:0); PA(20:3(5Z,8Z,11Z)-O(14R,15S)/20:1(11Z)); PA(20:3(5Z,8Z,11Z)-O(14R,15S)/20:2(11Z,14Z)); PA(20:3(5Z,8Z,11Z)-O(14R,15S)/20:3(5Z,8Z,11Z)); PA(20:3(5Z,8Z,11Z)-O(14R,15S)/20:3(8Z,11Z,14Z)); PA(20:3(5Z,8Z,11Z)-O(14R,15S)/20:4(5Z,8Z,11Z,14Z)); PA(20:3(5Z,8Z,11Z)-O(14R,15S)/20:4(8Z,11Z,14Z,17Z)); PA(20:3(5Z,8Z,11Z)-O(14R,15S)/20:5(5Z,8Z,11Z,14Z,17Z)); PA(20:3(5Z,8Z,11Z)-O(14R,15S)/21:0); PA(20:3(5Z,8Z,11Z)-O(14R,15S)/22:0); PA(20:3(5Z,8Z,11Z)-O(14R,15S)/22:1(13Z)); PA(20:3(5Z,8Z,11Z)-O(14R,15S)/22:2(13Z,16Z)); PA(20:3(5Z,8Z,11Z)-O(14R,15S)/22:4(7Z,10Z,13Z,16Z)); PA(20:3(5Z,8Z,11Z)-O(14R,15S)/22:5(4Z,7Z,10Z,13Z,16Z)); PA(20:3(5Z,8Z,11Z)-O(14R,15S)/22:5(7Z,10Z,13Z,16Z,19Z)); PA(20:3(5Z,8Z,11Z)-O(14R,15S)/22:6(4Z,7Z,10Z,13Z,16Z,19Z)); PA(20:3(5Z,8Z,11Z)-O(14R,15S)/24:0); PA(20:3(5Z,8Z,11Z)-O(14R,15S)/24:1(15Z)); PA(20:3(5Z,8Z,11Z)-O(14R,15S)/2:0); PA(20:3(5Z,8Z,11Z)-O(14R,15S)/8:0); PA(20:3(5Z,8Z,11Z)-O(14R,15S)/a-13:0); PA(20:3(5Z,8Z,11Z)-O(14R,15S)/a-15:0); PA(20:3(5Z,8Z,11Z)-O(14R,15S)/a-17:0); PA(20:3(5Z,8Z,11Z)-O(14R,15S)/a-21:0); PA(20:3(5Z,8Z,11Z)-O(14R,15S)/a-25:0); PA(20:3(5Z,8Z,11Z)-O(14R,15S)/i-12:0); PA(20:3(5Z,8Z,11Z)-O(14R,15S)/i-13:0); PA(20:3(5Z,8Z,11Z)-O(14R,15S)/i-14:0); PA(20:3(5Z,8Z,11Z)-O(14R,15S)/i-15:0); PA(20:3(5Z,8Z,11Z)-O(14R,15S)/i-16:0); PA(20:3(5Z,8Z,11Z)-O(14R,15S)/i-17:0); PA(20:3(5Z,8Z,11Z)-O(14R,15S)/i-18:0); PA(20:3(5Z,8Z,11Z)-O(14R,15S)/i-19:0); PA(20:3(5Z,8Z,11Z)-O(14R,15S)/i-20:0); PA(20:3(5Z,8Z,11Z)-O(14R,15S)/i-21:0); PA(20:3(5Z,8Z,11Z)-O(14R,15S)/i-22:0); PA(20:3(5Z,8Z,11Z)-O(14R,15S)/i-24:0); PA(20:3(5Z,8Z,11Z)-O(14R,15S)/P-16:0); PA(20:3(5Z,8Z,11Z)/14:0); PA(20:3(5Z,8Z,11Z)/14:1(9Z)); PA(20:3(5Z,8Z,11Z)/15:0); PA(20:3(5Z,8Z,11Z)/16:0); PA(20:3(5Z,8Z,11Z)/16:1(9Z)); PA(20:3(5Z,8Z,11Z)/18:0); PA(20:3(5Z,8Z,11Z)/18:1(11Z)); PA(20:3(5Z,8Z,11Z)/18:1(12Z)-2OH(9,10)); PA(20:3(5Z,8Z,11Z)/18:1(12Z)-O(9S,10R)); PA(20:3(5Z,8Z,11Z)/18:1(9Z)); PA(20:3(5Z,8Z,11Z)/18:1(9Z)-O(12,13)); PA(20:3(5Z,8Z,11Z)/18:2(10E,12Z)+=O(9)); PA(20:3(5Z,8Z,11Z)/18:2(9Z,11E)+=O(13)); PA(20:3(5Z,8Z,11Z)/18:2(9Z,12Z)); PA(20:3(5Z,8Z,11Z)/18:3(10,12,15)-OH(9)); PA(20:3(5Z,8Z,11Z)/18:3(6Z,9Z,12Z)); PA(20:3(5Z,8Z,11Z)/18:3(9,11,15)-OH(13)); PA(20:3(5Z,8Z,11Z)/18:3(9Z,12Z,15Z)); PA(20:3(5Z,8Z,11Z)/18:4(6Z,9Z,12Z,15Z)); PA(20:3(5Z,8Z,11Z)/20:0); PA(20:3(5Z,8Z,11Z)/20:1(11Z)); PA(20:3(5Z,8Z,11Z)/20:2(11Z,14Z)); PA(20:3(5Z,8Z,11Z)/20:3(5Z,11Z,14Z)-O(8,9)); PA(20:3(5Z,8Z,11Z)/20:3(5Z,8Z,11Z)); PA(20:3(5Z,8Z,11Z)/20:3(5Z,8Z,11Z)-O(14R,15S)); PA(20:3(5Z,8Z,11Z)/20:3(5Z,8Z,14Z)-O(11S,12R)); PA(20:3(5Z,8Z,11Z)/20:3(6,8,11)-OH(5)); PA(20:3(5Z,8Z,11Z)/20:3(8Z,11Z,14Z)); PA(20:3(5Z,8Z,11Z)/20:3(8Z,11Z,14Z)-2OH(5,6)); PA(20:3(5Z,8Z,11Z)/20:3(8Z,11Z,14Z)-O(5,6)); PA(20:3(5Z,8Z,11Z)/20:4(5E,8Z,12Z,14Z)-OH(11R)); PA(20:3(5Z,8Z,11Z)/20:4(5Z,7E,11Z,14Z)-OH(9)); PA(20:3(5Z,8Z,11Z)/20:4(5Z,8Z,10E,14Z)-OH(12S)); PA(20:3(5Z,8Z,11Z)/20:4(5Z,8Z,11Z,13E)+=O(15)); PA(20:3(5Z,8Z,11Z)/20:4(5Z,8Z,11Z,13E)-OH(15S)); PA(20:3(5Z,8Z,11Z)/20:4(5Z,8Z,11Z,14Z)); PA(20:3(5Z,8Z,11Z)/20:4(5Z,8Z,11Z,14Z)-OH(16R)); PA(20:3(5Z,8Z,11Z)/20:4(5Z,8Z,11Z,14Z)-OH(17)); PA(20:3(5Z,8Z,11Z)/20:4(5Z,8Z,11Z,14Z)-OH(18R)); PA(20:3(5Z,8Z,11Z)/20:4(5Z,8Z,11Z,14Z)-OH(19S)); PA(20:3(5Z,8Z,11Z)/20:4(5Z,8Z,11Z,14Z)-OH(20)); PA(20:3(5Z,8Z,11Z)/20:4(6E,8Z,11Z,13E)-2OH(5S,15S)); PA(20:3(5Z,8Z,11Z)/20:4(6E,8Z,11Z,14Z)+=O(5)); PA(20:3(5Z,8Z,11Z)/20:4(6E,8Z,11Z,14Z)-OH(5S)); PA(20:3(5Z,8Z,11Z)/20:4(6Z,8E,10E,14Z)-2OH(5S,12R)); PA(20:3(5Z,8Z,11Z)/20:4(7E,9E,11Z,13E)-3OH(5S,6R,15S)); PA(20:3(5Z,8Z,11Z)/20:4(8Z,11Z,14Z,17Z)); PA(20:3(5Z,8Z,11Z)/20:4(8Z,11Z,14Z,17Z)-2OH(5S,6R)); PA(20:3(5Z,8Z,11Z)/20:5(5Z,8Z,10E,14Z,17Z)-OH(12)); PA(20:3(5Z,8Z,11Z)/20:5(5Z,8Z,11Z,14Z,16E)-OH(18)); PA(20:3(5Z,8Z,11Z)/20:5(5Z,8Z,11Z,14Z,16E)-OH(18R)); PA(20:3(5Z,8Z,11Z)/20:5(5Z,8Z,11Z,14Z,17Z)); PA(20:3(5Z,8Z,11Z)/20:5(6E,8Z,11Z,14Z,17Z)-OH(5)); PA(20:3(5Z,8Z,11Z)/20:5(7Z,9Z,11E,13E,17Z)-3OH(5,6,15)); PA(20:3(5Z,8Z,11Z)/22:0); PA(20:3(5Z,8Z,11Z)/22:1(13Z)); PA(20:3(5Z,8Z,11Z)/22:2(13Z,16Z)); PA(20:3(5Z,8Z,11Z)/22:4(7Z,10Z,13Z,16Z)); PA(20:3(5Z,8Z,11Z)/22:5(4Z,7Z,10Z,13Z,16Z)); PA(20:3(5Z,8Z,11Z)/22:5(4Z,7Z,10Z,13Z,19Z)-O(16,17)); PA(20:3(5Z,8Z,11Z)/22:5(7Z,10Z,13Z,16Z,19Z)); PA(20:3(5Z,8Z,11Z)/22:6(4Z,7Z,10Z,12E,16Z,19Z)-OH(14)); PA(20:3(5Z,8Z,11Z)/22:6(4Z,7Z,10Z,13E,15E,19Z)-OH(17)); PA(20:3(5Z,8Z,11Z)/22:6(4Z,7Z,10Z,13Z,16Z,19Z)); PA(20:3(5Z,8Z,11Z)/22:6(4Z,7Z,11E,13Z,15E,19Z)-2OH(10S,17)); PA(20:3(5Z,8Z,11Z)/22:6(4Z,8Z,10Z,13Z,16Z,19Z)-OH(7)); PA(20:3(5Z,8Z,11Z)/22:6(5Z,7Z,10Z,13Z,16Z,19Z)-OH(4)); PA(20:3(5Z,8Z,11Z)/22:6(5Z,8E,10Z,13Z,15E,19Z)-2OH(7S, 17S)); PA(20:3(5Z,8Z,11Z)/24:0); PA(20:3(5Z,8Z,11Z)/24:1(15Z)); PA(20:3(5Z,8Z,11Z)/5-iso PGF2VI); PA(20:3(5Z,8Z,11Z)/6 keto-PGF1alpha); PA(20:3(5Z,8Z,11Z)/LTE4); PA(20:3(5Z,8Z,11Z)/PGD1); PA(20:3(5Z,8Z,11Z)/PGD2); PA(20:3(5Z,8Z,11Z)/PGE1); PA(20:3(5Z,8Z,11Z)/PGE2); PA(20:3(5Z,8Z,11Z)/PGF1alpha); PA(20:3(5Z,8Z,11Z)/PGF2alpha); PA(20:3(5Z,8Z,11Z)/PGJ2); PA(20:3(5Z,8Z,11Z)/TXB2); PA(20:3(5Z,8Z,14Z)-O(11S,12R)/10:0); PA(20:3(5Z,8Z,14Z)-O(11S,12R)/12:0); PA(20:3(5Z,8Z,14Z)-O(11S,12R)/13:0); PA(20:3(5Z,8Z,14Z)-O(11S,12R)/14:0); PA(20:3(5Z,8Z,14Z)-O(11S,12R)/14:1(9Z)); PA(20:3(5Z,8Z,14Z)-O(11S,12R)/15:0); PA(20:3(5Z,8Z,14Z)-O(11S,12R)/16:0); PA(20:3(5Z,8Z,14Z)-O(11S,12R)/16:1(9Z)); PA(20:3(5Z,8Z,14Z)-O(11S,12R)/17:0); PA(20:3(5Z,8Z,14Z)-O(11S,12R)/18:0); PA(20:3(5Z,8Z,14Z)-O(11S,12R)/18:1(11Z)); PA(20:3(5Z,8Z,14Z)-O(11S,12R)/18:1(9Z)); PA(20:3(5Z,8Z,14Z)-O(11S,12R)/18:2(9Z,11Z)); PA(20:3(5Z,8Z,14Z)-O(11S,12R)/18:2(9Z,12Z)); PA(20:3(5Z,8Z,14Z)-O(11S,12R)/18:3(6Z,9Z,12Z)); PA(20:3(5Z,8Z,14Z)-O(11S,12R)/18:3(9Z,12Z,15Z)); PA(20:3(5Z,8Z,14Z)-O(11S,12R)/18:4(6Z,9Z,12Z,15Z)); PA(20:3(5Z,8Z,14Z)-O(11S,12R)/19:0); PA(20:3(5Z,8Z,14Z)-O(11S,12R)/19:2(10Z,13Z)); PA(20:3(5Z,8Z,14Z)-O(11S,12R)/20:0); PA(20:3(5Z,8Z,14Z)-O(11S,12R)/20:1(11Z)); PA(20:3(5Z,8Z,14Z)-O(11S,12R)/20:2(11Z,14Z)); PA(20:3(5Z,8Z,14Z)-O(11S,12R)/20:3(5Z,8Z,11Z)); PA(20:3(5Z,8Z,14Z)-O(11S,12R)/20:3(8Z,11Z,14Z)); PA(20:3(5Z,8Z,14Z)-O(11S,12R)/20:4(5Z,8Z,11Z,14Z)); PA(20:3(5Z,8Z,14Z)-O(11S,12R)/20:4(8Z,11Z,14Z,17Z)); PA(20:3(5Z,8Z,14Z)-O(11S,12R)/20:5(5Z,8Z,11Z,14Z,17Z)); PA(20:3(5Z,8Z,14Z)-O(11S,12R)/21:0); PA(20:3(5Z,8Z,14Z)-O(11S,12R)/22:0); PA(20:3(5Z,8Z,14Z)-O(11S,12R)/22:1(13Z)); PA(20:3(5Z,8Z,14Z)-O(11S,12R)/22:2(13Z,16Z)); PA(20:3(5Z,8Z,14Z)-O(11S,12R)/22:4(7Z,10Z,13Z,16Z)); PA(20:3(5Z,8Z,14Z)-O(11S,12R)/22:5(4Z,7Z,10Z,13Z,16Z)); PA(20:3(5Z,8Z,14Z)-O(11S,12R)/22:5(7Z,10Z,13Z,16Z,19Z)); PA(20:3(5Z,8Z,14Z)-O(11S,12R)/22:6(4Z,7Z,10Z,13Z,16Z,19Z)); PA(20:3(5Z,8Z,14Z)-O(11S,12R)/24:0); PA(20:3(5Z,8Z,14Z)-O(11S,12R)/24:1(15Z)); PA(20:3(5Z,8Z,14Z)-O(11S,12R)/2:0); PA(20:3(5Z,8Z,14Z)-O(11S,12R)/8:0); PA(20:3(5Z,8Z,14Z)-O(11S,12R)/a-13:0); PA(20:3(5Z,8Z,14Z)-O(11S,12R)/a-15:0); PA(20:3(5Z,8Z,14Z)-O(11S,12R)/a-17:0); PA(20:3(5Z,8Z,14Z)-O(11S,12R)/a-21:0); PA(20:3(5Z,8Z,14Z)-O(11S,12R)/a-25:0); PA(20:3(5Z,8Z,14Z)-O(11S,12R)/i-12:0); PA(20:3(5Z,8Z,14Z)-O(11S,12R)/i-13:0); PA(20:3(5Z,8Z,14Z)-O(11S,12R)/i-14:0); PA(20:3(5Z,8Z,14Z)-O(11S,12R)/i-15:0); PA(20:3(5Z,8Z,14Z)-O(11S,12R)/i-16:0); PA(20:3(5Z,8Z,14Z)-O(11S,12R)/i-17:0); PA(20:3(5Z,8Z,14Z)-O(11S,12R)/i-18:0); PA(20:3(5Z,8Z,14Z)-O(11S,12R)/i-19:0); PA(20:3(5Z,8Z,14Z)-O(11S,12R)/i-20:0); PA(20:3(5Z,8Z,14Z)-O(11S,12R)/i-21:0); PA(20:3(5Z,8Z,14Z)-O(11S,12R)/i-22:0); PA(20:3(5Z,8Z,14Z)-O(11S,12R)/i-24:0); PA(20:3(5Z,8Z,14Z)-O(11S,12R)/P-16:0); PA(20:3(6,8,11)-OH(5)/10:0); PA(20:3(6,8,11)-OH(5)/12:0); PA(20:3(6,8,11)-OH(5)/13:0); PA(20:3(6,8,11)-OH(5)/14:0); PA(20:3(6,8,11)-OH(5)/14:1(9Z)); PA(20:3(6,8,11)-OH(5)/15:0); PA(20:3(6,8,11)-OH(5)/16:0); PA(20:3(6,8,11)-OH(5)/16:1(9Z)); PA(20:3(6,8,11)-OH(5)/17:0); PA(20:3(6,8,11)-OH(5)/18:0); PA(20:3(6,8,11)-OH(5)/18:1(11Z)); PA(20:3(6,8,11)-OH(5)/18:1(9Z)); PA(20:3(6,8,11)-OH(5)/18:2(9Z,11Z)); PA(20:3(6,8,11)-OH(5)/18:2(9Z,12Z)); PA(20:3(6,8,11)-OH(5)/18:3(6Z,9Z,12Z)); PA(20:3(6,8,11)-OH(5)/18:3(9Z,12Z,15Z)); PA(20:3(6,8,11)-OH(5)/18:4(6Z,9Z,12Z,15Z)); PA(20:3(6,8,11)-OH(5)/19:0); PA(20:3(6,8,11)-OH(5)/19:2(10Z,13Z)); PA(20:3(6,8,11)-OH(5)/20:0); PA(20:3(6,8,11)-OH(5)/20:1(11Z)); PA(20:3(6,8,11)-OH(5)/20:2(11Z,14Z)); PA(20:3(6,8,11)-OH(5)/20:3(5Z,8Z,11Z)); PA(20:3(6,8,11)-OH(5)/20:3(8Z,11Z,14Z)); PA(20:3(6,8,11)-OH(5)/20:4(5Z,8Z,11Z,14Z)); PA(20:3(6,8,11)-OH(5)/20:4(8Z,11Z,14Z,17Z)); PA(20:3(6,8,11)-OH(5)/20:5(5Z,8Z,11Z,14Z,17Z)); PA(20:3(6,8,11)-OH(5)/21:0); PA(20:3(6,8,11)-OH(5)/22:0); PA(20:3(6,8,11)-OH(5)/22:1(13Z)); PA(20:3(6,8,11)-OH(5)/22:2(13Z,16Z)); PA(20:3(6,8,11)-OH(5)/22:4(7Z,10Z,13Z,16Z)); PA(20:3(6,8,11)-OH(5)/22:5(4Z,7Z,10Z,13Z,16Z)); PA(20:3(6,8,11)-OH(5)/22:5(7Z,10Z,13Z,16Z,19Z)); PA(20:3(6,8,11)-OH(5)/22:6(4Z,7Z,10Z,13Z,16Z,19Z)); PA(20:3(6,8,11)-OH(5)/24:0); PA(20:3(6,8,11)-OH(5)/24:1(15Z)); PA(20:3(6,8,11)-OH(5)/2:0); PA(20:3(6,8,11)-OH(5)/8:0); PA(20:3(6,8,11)-OH(5)/a-13:0); PA(20:3(6,8,11)-OH(5)/a-15:0); PA(20:3(6,8,11)-OH(5)/a-17:0); PA(20:3(6,8,11)-OH(5)/a-21:0); PA(20:3(6,8,11)-OH(5)/a-25:0); PA(20:3(6,8,11)-OH(5)/i-12:0); PA(20:3(6,8,11)-OH(5)/i-13:0); PA(20:3(6,8,11)-OH(5)/i-14:0); PA(20:3(6,8,11)-OH(5)/i-15:0); PA(20:3(6,8,11)-OH(5)/i-16:0); PA(20:3(6,8,11)-OH(5)/i-17:0); PA(20:3(6,8,11)-OH(5)/i-18:0); PA(20:3(6,8,11)-OH(5)/i-19:0); PA(20:3(6,8,11)-OH(5)/i-20:0); PA(20:3(6,8,11)-OH(5)/i-21:0); PA(20:3(6,8,11)-OH(5)/i-22:0); PA(20:3(6,8,11)-OH(5)/i-24:0); PA(20:3(6,8,11)-OH(5)/P-16:0); PA(20:3(8Z,11Z,14Z)-2OH(5,6)/10:0); PA(20:3(8Z,11Z,14Z)-2OH(5,6)/12:0); PA(20:3(8Z,11Z,14Z)-2OH(5,6)/13:0); PA(20:3(8Z,11Z,14Z)-2OH(5,6)/14:0); PA(20:3(8Z,11Z,14Z)-2OH(5,6)/14:1(9Z)); PA(20:3(8Z,11Z,14Z)-2OH(5,6)/15:0); PA(20:3(8Z,11Z,14Z)-2OH(5,6)/16:0); PA(20:3(8Z,11Z,14Z)-2OH(5,6)/16:1(9Z)); PA(20:3(8Z,11Z,14Z)-2OH(5,6)/17:0); PA(20:3(8Z,11Z,14Z)-2OH(5,6)/18:0); PA(20:3(8Z,11Z,14Z)-2OH(5,6)/18:1(11Z)); PA(20:3(8Z,11Z,14Z)-2OH(5,6)/18:1(9Z)); PA(20:3(8Z,11Z,14Z)-2OH(5,6)/18:2(9Z,11Z)); PA(20:3(8Z,11Z,14Z)-2OH(5,6)/18:2(9Z,12Z)); PA(20:3(8Z,11Z,14Z)-2OH(5,6)/18:3(6Z,9Z,12Z)); PA(20:3(8Z,11Z,14Z)-2OH(5,6)/18:3(9Z,12Z,15Z)); PA(20:3(8Z,11Z,14Z)-2OH(5,6)/18:4(6Z,9Z,12Z,15Z)); PA(20:3(8Z,11Z,14Z)-2OH(5,6)/19:0); PA(20:3(8Z,11Z,14Z)-2OH(5,6)/19:2(10Z,13Z)); PA(20:3(8Z,11Z,14Z)-2OH(5,6)/20:0); PA(20:3(8Z,11Z,14Z)-2OH(5,6)/20:1(11Z)); PA(20:3(8Z,11Z,14Z)-2OH(5,6)/20:2(11Z,14Z)); PA(20:3(8Z,11Z,14Z)-2OH(5,6)/20:3(5Z,8Z,11Z)); PA(20:3(8Z,11Z,14Z)-2OH(5,6)/20:3(8Z,11Z,14Z)); PA(20:3(8Z,11Z,14Z)-2OH(5,6)/20:4(5Z,8Z,11Z,14Z)); PA(20:3(8Z,11Z,14Z)-2OH(5,6)/20:4(8Z,11Z,14Z,17Z)); PA(20:3(8Z,11Z,14Z)-2OH(5,6)/20:5(5Z,8Z,11Z,14Z,17Z)); PA(20:3(8Z,11Z,14Z)-2OH(5,6)/21:0); PA(20:3(8Z,11Z,14Z)-2OH(5,6)/22:0); PA(20:3(8Z,11Z,14Z)-2OH(5,6)/22:1(13Z)); PA(20:3(8Z,11Z,14Z)-2OH(5,6)/22:2(13Z,16Z)); PA(20:3(8Z,11Z,14Z)-2OH(5,6)/22:4(7Z,10Z,13Z,16Z)); PA(20:3(8Z,11Z,14Z)-2OH(5,6)/22:5(4Z,7Z,10Z,13Z,16Z)); PA(20:3(8Z,11Z,14Z)-2OH(5,6)/22:5(7Z,10Z,13Z,16Z,19Z)); PA(20:3(8Z,11Z,14Z)-2OH(5,6)/22:6(4Z,7Z,10Z,13Z,16Z,19Z)); PA(20:3(8Z,11Z,14Z)-2OH(5,6)/24:0); PA(20:3(8Z,11Z,14Z)-2OH(5,6)/24:1(15Z)); PA(20:3(8Z,11Z,14Z)-2OH(5,6)/2:0); PA(20:3(8Z,11Z,14Z)-2OH(5,6)/8:0); PA(20:3(8Z,11Z,14Z)-2OH(5,6)/a-13:0); PA(20:3(8Z,11Z,14Z)-2OH(5,6)/a-15:0); PA(20:3(8Z,11Z,14Z)-2OH(5,6)/a-17:0); PA(20:3(8Z,11Z,14Z)-2OH(5,6)/a-21:0); PA(20:3(8Z,11Z,14Z)-2OH(5,6)/a-25:0); PA(20:3(8Z,11Z,14Z)-2OH(5,6)/i-12:0); PA(20:3(8Z,11Z,14Z)-2OH(5,6)/i-13:0); PA(20:3(8Z,11Z,14Z)-2OH(5,6)/i-14:0); PA(20:3(8Z,11Z,14Z)-2OH(5,6)/i-15:0); PA(20:3(8Z,11Z,14Z)-2OH(5,6)/i-16:0); PA(20:3(8Z,11Z,14Z)-2OH(5,6)/i-17:0); PA(20:3(8Z,11Z,14Z)-2OH(5,6)/i-18:0); PA(20:3(8Z,11Z,14Z)-2OH(5,6)/i-19:0); PA(20:3(8Z,11Z,14Z)-2OH(5,6)/i-20:0); PA(20:3(8Z,11Z,14Z)-2OH(5,6)/i-21:0); PA(20:3(8Z,11Z,14Z)-2OH(5,6)/i-22:0); PA(20:3(8Z,11Z,14Z)-2OH(5,6)/i-24:0); PA(20:3(8Z,11Z,14Z)-2OH(5,6)/P-16:0); PA(20:3(8Z,11Z,14Z)-O(5,6)/10:0); PA(20:3(8Z,11Z,14Z)-O(5,6)/12:0); PA(20:3(8Z,11Z,14Z)-O(5,6)/13:0); PA(20:3(8Z,11Z,14Z)-O(5,6)/14:0); PA(20:3(8Z,11Z,14Z)-O(5,6)/14:1(9Z)); PA(20:3(8Z,11Z,14Z)-O(5,6)/15:0); PA(20:3(8Z,11Z,14Z)-O(5,6)/16:0); PA(20:3(8Z,11Z,14Z)-O(5,6)/16:1(9Z)); PA(20:3(8Z,11Z,14Z)-O(5,6)/17:0); PA(20:3(8Z,11Z,14Z)-O(5,6)/18:0); PA(20:3(8Z,11Z,14Z)-O(5,6)/18:1(11Z)); PA(20:3(8Z,11Z,14Z)-O(5,6)/18:1(9Z)); PA(20:3(8Z,11Z,14Z)-O(5,6)/18:2(9Z,11Z)); PA(20:3(8Z,11Z,14Z)-O(5,6)/18:2(9Z,12Z)); PA(20:3(8Z,11Z,14Z)-O(5,6)/18:3(6Z,9Z,12Z)); PA(20:3(8Z,11Z,14Z)-O(5,6)/18:3(9Z,12Z,15Z)); PA(20:3(8Z,11Z,14Z)-O(5,6)/18:4(6Z,9Z,12Z,15Z)); PA(20:3(8Z,11Z,14Z)-O(5,6)/19:0); PA(20:3(8Z,11Z,14Z)-O(5,6)/19:2(10Z,13Z)); PA(20:3(8Z,11Z,14Z)-O(5,6)/20:0); PA(20:3(8Z,11Z,14Z)-O(5,6)/20:1(11Z)); PA(20:3(8Z,11Z,14Z)-O(5,6)/20:2(11Z,14Z)); PA(20:3(8Z,11Z,14Z)-O(5,6)/20:3(5Z,8Z,11Z)); PA(20:3(8Z,11Z,14Z)-O(5,6)/20:3(8Z,11Z,14Z)); PA(20:3(8Z,11Z,14Z)-O(5,6)/20:4(5Z,8Z,11Z,14Z)); PA(20:3(8Z,11Z,14Z)-O(5,6)/20:4(8Z,11Z,14Z,17Z)); PA(20:3(8Z,11Z,14Z)-O(5,6)/20:5(5Z,8Z,11Z,14Z,17Z)); PA(20:3(8Z,11Z,14Z)-O(5,6)/21:0); PA(20:3(8Z,11Z,14Z)-O(5,6)/22:0); PA(20:3(8Z,11Z,14Z)-O(5,6)/22:1(13Z)); PA(20:3(8Z,11Z,14Z)-O(5,6)/22:2(13Z,16Z)); PA(20:3(8Z,11Z,14Z)-O(5,6)/22:4(7Z,10Z,13Z,16Z)); PA(20:3(8Z,11Z,14Z)-O(5,6)/22:5(4Z,7Z,10Z,13Z,16Z)); PA(20:3(8Z,11Z,14Z)-O(5,6)/22:5(7Z,10Z,13Z,16Z,19Z)); PA(20:3(8Z,11Z,14Z)-O(5,6)/22:6(4Z,7Z,10Z,13Z,16Z,19Z)); PA(20:3(8Z,11Z,14Z)-O(5,6)/24:0); PA(20:3(8Z,11Z,14Z)-O(5,6)/24:1(15Z)); PA(20:3(8Z,11Z,14Z)-O(5,6)/2:0); PA(20:3(8Z,11Z,14Z)-O(5,6)/8:0); PA(20:3(8Z,11Z,14Z)-O(5,6)/a-13:0); PA(20:3(8Z,11Z,14Z)-O(5,6)/a-15:0); PA(20:3(8Z,11Z,14Z)-O(5,6)/a-17:0); PA(20:3(8Z,11Z,14Z)-O(5,6)/a-21:0); PA(20:3(8Z,11Z,14Z)-O(5,6)/a-25:0); PA(20:3(8Z,11Z,14Z)-O(5,6)/i-12:0); PA(20:3(8Z,11Z,14Z)-O(5,6)/i-13:0); PA(20:3(8Z,11Z,14Z)-O(5,6)/i-14:0); PA(20:3(8Z,11Z,14Z)-O(5,6)/i-15:0); PA(20:3(8Z,11Z,14Z)-O(5,6)/i-16:0); PA(20:3(8Z,11Z,14Z)-O(5,6)/i-17:0); PA(20:3(8Z,11Z,14Z)-O(5,6)/i-18:0); PA(20:3(8Z,11Z,14Z)-O(5,6)/i-19:0); PA(20:3(8Z,11Z,14Z)-O(5,6)/i-20:0); PA(20:3(8Z,11Z,14Z)-O(5,6)/i-21:0); PA(20:3(8Z,11Z,14Z)-O(5,6)/i-22:0); PA(20:3(8Z,11Z,14Z)-O(5,6)/i-24:0); PA(20:3(8Z,11Z,14Z)-O(5,6)/P-16:0); PA(20:3(8Z,11Z,14Z)/14:0); PA(20:3(8Z,11Z,14Z)/14:1(9Z)); PA(20:3(8Z,11Z,14Z)/15:0); PA(20:3(8Z,11Z,14Z)/16:0); PA(20:3(8Z,11Z,14Z)/16:1(9Z)); PA(20:3(8Z,11Z,14Z)/18:0); PA(20:3(8Z,11Z,14Z)/18:1(11Z)); PA(20:3(8Z,11Z,14Z)/18:1(12Z)-2OH(9,10)); PA(20:3(8Z,11Z,14Z)/18:1(12Z)-O(9S,10R)); PA(20:3(8Z,11Z,14Z)/18:1(9Z)); PA(20:3(8Z,11Z,14Z)/18:1(9Z)-O(12,13)); PA(20:3(8Z,11Z,14Z)/18:2(10E,12Z)+=O(9)); PA(20:3(8Z,11Z,14Z)/18:2(9Z,11E)+=O(13)); PA(20:3(8Z,11Z,14Z)/18:2(9Z,12Z)); PA(20:3(8Z,11Z,14Z)/18:3(10,12,15)-OH(9)); PA(20:3(8Z,11Z,14Z)/18:3(6Z,9Z,12Z)); PA(20:3(8Z,11Z,14Z)/18:3(9,11,15)-OH(13)); PA(20:3(8Z,11Z,14Z)/18:3(9Z,12Z,15Z)); PA(20:3(8Z,11Z,14Z)/18:4(6Z,9Z,12Z,15Z)); PA(20:3(8Z,11Z,14Z)/20:0); PA(20:3(8Z,11Z,14Z)/20:1(11Z)); PA(20:3(8Z,11Z,14Z)/20:2(11Z,14Z)); PA(20:3(8Z,11Z,14Z)/20:3(5Z,11Z,14Z)-O(8,9)); PA(20:3(8Z,11Z,14Z)/20:3(5Z,8Z,11Z)); PA(20:3(8Z,11Z,14Z)/20:3(5Z,8Z,11Z)-O(14R,15S)); PA(20:3(8Z,11Z,14Z)/20:3(5Z,8Z,14Z)-O(11S,12R)); PA(20:3(8Z,11Z,14Z)/20:3(6,8,11)-OH(5)); PA(20:3(8Z,11Z,14Z)/20:3(8Z,11Z,14Z)); PA(20:3(8Z,11Z,14Z)/20:3(8Z,11Z,14Z)-2OH(5,6)); PA(20:3(8Z,11Z,14Z)/20:3(8Z,11Z,14Z)-O(5,6)); PA(20:3(8Z,11Z,14Z)/20:4(5E,8Z,12Z,14Z)-OH(11R)); PA(20:3(8Z,11Z,14Z)/20:4(5Z,7E,11Z,14Z)-OH(9)); PA(20:3(8Z,11Z,14Z)/20:4(5Z,8Z,10E,14Z)-OH(12S)); PA(20:3(8Z,11Z,14Z)/20:4(5Z,8Z,11Z,13E)+=O(15)); PA(20:3(8Z,11Z,14Z)/20:4(5Z,8Z,11Z,13E)-OH(15S)); PA(20:3(8Z,11Z,14Z)/20:4(5Z,8Z,11Z,14Z)); PA(20:3(8Z,11Z,14Z)/20:4(5Z,8Z,11Z,14Z)-OH(16R)); PA(20:3(8Z,11Z,14Z)/20:4(5Z,8Z,11Z,14Z)-OH(17)); PA(20:3(8Z,11Z,14Z)/20:4(5Z,8Z,11Z,14Z)-OH(18R)); PA(20:3(8Z,11Z,14Z)/20:4(5Z,8Z,11Z,14Z)-OH(19S)); PA(20:3(8Z,11Z,14Z)/20:4(5Z,8Z,11Z,14Z)-OH(20)); PA(20:3(8Z,11Z,14Z)/20:4(6E,8Z,11Z,13E)-2OH(5S,15S)); PA(20:3(8Z,11Z,14Z)/20:4(6E,8Z,11Z,14Z)+=O(5)); PA(20:3(8Z,11Z,14Z)/20:4(6E,8Z,11Z,14Z)-OH(5S)); PA(20:3(8Z,11Z,14Z)/20:4(6Z,8E,10E,14Z)-2OH(5S,12R)); PA(20:3(8Z,11Z,14Z)/20:4(7E,9E,11Z,13E)-3OH(5S,6R,15S)); PA(20:3(8Z,11Z,14Z)/20:4(8Z,11Z,14Z,17Z)); PA(20:3(8Z,11Z,14Z)/20:4(8Z,11Z,14Z,17Z)-2OH(5S,6R)); PA(20:3(8Z,11Z,14Z)/20:5(5Z,8Z,10E,14Z,17Z)-OH(12)); PA(20:3(8Z,11Z,14Z)/20:5(5Z,8Z,11Z,14Z,16E)-OH(18)); PA(20:3(8Z,11Z,14Z)/20:5(5Z,8Z,11Z,14Z,16E)-OH(18R)); PA(20:3(8Z,11Z,14Z)/20:5(5Z,8Z,11Z,14Z,17Z)); PA(20:3(8Z,11Z,14Z)/20:5(6E,8Z,11Z,14Z,17Z)-OH(5)); PA(20:3(8Z,11Z,14Z)/20:5(7Z,9Z,11E,13E,17Z)-3OH(5,6,15)); PA(20:3(8Z,11Z,14Z)/22:0); PA(20:3(8Z,11Z,14Z)/22:1(13Z)); PA(20:3(8Z,11Z,14Z)/22:2(13Z,16Z)); PA(20:3(8Z,11Z,14Z)/22:4(7Z,10Z,13Z,16Z)); PA(20:3(8Z,11Z,14Z)/22:5(4Z,7Z,10Z,13Z,16Z)); PA(20:3(8Z,11Z,14Z)/22:5(4Z,7Z,10Z,13Z,19Z)-O(16,17)); PA(20:3(8Z,11Z,14Z)/22:5(7Z,10Z,13Z,16Z,19Z)); PA(20:3(8Z,11Z,14Z)/22:6(4Z,7Z,10Z,12E,16Z,19Z)-OH(14)); PA(20:3(8Z,11Z,14Z)/22:6(4Z,7Z,10Z,13E,15E,19Z)-OH(17)); PA(20:3(8Z,11Z,14Z)/22:6(4Z,7Z,10Z,13Z,16Z,19Z)); PA(20:3(8Z,11Z,14Z)/22:6(4Z,7Z,11E,13Z,15E,19Z)-2OH(10S,17)); PA(20:3(8Z,11Z,14Z)/22:6(4Z,8Z,10Z,13Z,16Z,19Z)-OH(7)); PA(20:3(8Z,11Z,14Z)/22:6(5Z,7Z,10Z,13Z,16Z,19Z)-OH(4)); PA(20:3(8Z,11Z,14Z)/22:6(5Z,8E,10Z,13Z,15E,19Z)-2OH(7S, 17S)); PA(20:3(8Z,11Z,14Z)/24:0); PA(20:3(8Z,11Z,14Z)/24:1(15Z)); PA(20:3(8Z,11Z,14Z)/5-iso PGF2VI); PA(20:3(8Z,11Z,14Z)/6 keto-PGF1alpha); PA(20:3(8Z,11Z,14Z)/LTE4); PA(20:3(8Z,11Z,14Z)/PGD1); PA(20:3(8Z,11Z,14Z)/PGD2); PA(20:3(8Z,11Z,14Z)/PGE1); PA(20:3(8Z,11Z,14Z)/PGE2); PA(20:3(8Z,11Z,14Z)/PGF1alpha); PA(20:3(8Z,11Z,14Z)/PGF2alpha); PA(20:3(8Z,11Z,14Z)/PGJ2); PA(20:3(8Z,11Z,14Z)/TXB2); PA(20:4(5E,8Z,12Z,14Z)-OH(11R)/10:0); PA(20:4(5E,8Z,12Z,14Z)-OH(11R)/12:0); PA(20:4(5E,8Z,12Z,14Z)-OH(11R)/13:0); PA(20:4(5E,8Z,12Z,14Z)-OH(11R)/14:0); PA(20:4(5E,8Z,12Z,14Z)-OH(11R)/14:1(9Z)); PA(20:4(5E,8Z,12Z,14Z)-OH(11R)/15:0); PA(20:4(5E,8Z,12Z,14Z)-OH(11R)/16:0); PA(20:4(5E,8Z,12Z,14Z)-OH(11R)/16:1(9Z)); PA(20:4(5E,8Z,12Z,14Z)-OH(11R)/17:0); PA(20:4(5E,8Z,12Z,14Z)-OH(11R)/18:0); PA(20:4(5E,8Z,12Z,14Z)-OH(11R)/18:1(11Z)); PA(20:4(5E,8Z,12Z,14Z)-OH(11R)/18:1(9Z)); PA(20:4(5E,8Z,12Z,14Z)-OH(11R)/18:2(9Z,11Z)); PA(20:4(5E,8Z,12Z,14Z)-OH(11R)/18:2(9Z,12Z)); PA(20:4(5E,8Z,12Z,14Z)-OH(11R)/18:3(6Z,9Z,12Z))